Metabolic pathways - Staphylococcus ureilyticus (part 2 of 6)
KEGG pathway sury01100
Organism: Staphylococcus ureilyticus (Prokaryotes > Bacteria > Bacilli > Staphylococcus)
The steps and any description are KEGG's general ones. This genome's genes are matched to them by orthology.

## Riboflavin biosynthesis, plants and bacteria, GTP => riboflavin/FMN/FAD (module M00125, complete in this genome)
9) FMN <=> FAD. ATP + FMN <=> Diphosphate + FAD (R00161, EC 2.7.7.2). Catalysed by riboflavin kinase / FMN adenylyltransferase: MUA21_04785.

## Gluconeogenesis, oxaloacetate => fructose-6P (module M00003, complete in this genome)
1) Oxaloacetate <=> Phosphoenolpyruvate. ATP + Oxaloacetate <=> ADP + Phosphoenolpyruvate + CO2 (R00341, EC 4.1.1.49). Catalysed by phosphoenolpyruvate carboxykinase (ATP): pckA (MUA21_07645).
2) Phosphoenolpyruvate <=> 2-Phospho-D-glycerate. Reaction R00658 (eno), as in step 9 of module M00001.
3) 2-Phospho-D-glycerate <=> 3-Phospho-D-glycerate. Reaction R01518 (MUA21_10325, MUA21_12460, gpmI), as in step 8 of module M00001.
4) 3-Phospho-D-glycerate <=> 3-Phospho-D-glyceroyl phosphate. Reaction R01512 (MUA21_02575), as in step 7 of module M00001.
5) 3-Phospho-D-glyceroyl phosphate <=> D-Glyceraldehyde 3-phosphate. Reaction R01061 (gap), as in step 6 of module M00001. Alternatively: Reaction R01063 (gap), as in step 6 of module M00001.
6) D-Glyceraldehyde 3-phosphate <=> Glycerone phosphate. Reaction R01015 (tpiA), as in step 5 of module M00001.
7) Glycerone phosphate + D-Glyceraldehyde 3-phosphate <=> D-Fructose 1,6-bisphosphate. Reaction R01068 (MUA21_11650, MUA21_08880), as in step 4 of module M00001.
8) D-Fructose 1,6-bisphosphate <=> D-Fructose 6-phosphate. D-Fructose 1,6-bisphosphate + H2O <=> D-Fructose 6-phosphate + Orthophosphate (R00762, EC 3.1.3.11). Catalysed by fructose-1,6-bisphosphatase III: MUA21_10740.

## Menaquinone biosynthesis, chorismate (+ polyprenyl-PP) => menaquinol (module M00116, complete in this genome)
1) Chorismate <=> Isochorismate (R01717, EC 5.4.4.2). Catalysed by menaquinone-specific isochorismate synthase: MUA21_03715.
2) Isochorismate <=> 2-Succinyl-5-enolpyruvyl-6-hydroxy-3-cyclohexene-1-carboxylate. Isochorismate + 2-Oxoglutarate <=> 2-Succinyl-5-enolpyruvyl-6-hydroxy-3-cyclohexene-1-carboxylate + CO2 (R08165, EC 2.2.1.9). Catalysed by 2-succinyl-5-enolpyruvyl-6-hydroxy-3-cyclohexene-1-carboxylate synthase: menD (MUA21_03720).
3) 2-Succinyl-5-enolpyruvyl-6-hydroxy-3-cyclohexene-1-carboxylate <=> (1R,6R)-6-Hydroxy-2-succinylcyclohexa-2,4-diene-1-carboxylate. 2-Succinyl-5-enolpyruvyl-6-hydroxy-3-cyclohexene-1-carboxylate <=> (1R,6R)-6-Hydroxy-2-succinylcyclohexa-2,4-diene-1-carboxylate + Pyruvate (R08166, EC 4.2.99.20). Catalysed by 2-succinyl-6-hydroxy-2,4-cyclohexadiene-1-carboxylate synthase: menH (MUA21_03725).
4) (1R,6R)-6-Hydroxy-2-succinylcyclohexa-2,4-diene-1-carboxylate <=> 2-Succinylbenzoate. 2-Succinylbenzoate + H2O <=> (1R,6R)-6-Hydroxy-2-succinylcyclohexa-2,4-diene-1-carboxylate (R04031, EC 4.2.1.113). Catalysed by o-succinylbenzoate synthase: menC (MUA21_07665).
5) 2-Succinylbenzoate <=> 2-Succinylbenzoyl-CoA. ATP + 2-Succinylbenzoate + CoA <=> AMP + Diphosphate + 2-Succinylbenzoyl-CoA (R04030, EC 6.2.1.26). Catalysed by o-succinylbenzoate---CoA ligase: menE (MUA21_07670).
6) 2-Succinylbenzoyl-CoA <=> 1,4-Dihydroxy-2-naphthoyl-CoA. 2-Succinylbenzoyl-CoA <=> 1,4-Dihydroxy-2-naphthoyl-CoA + H2O (R07263, EC 4.1.3.36). Catalysed by naphthoate synthase: menB (MUA21_03730).
7) 1,4-Dihydroxy-2-naphthoyl-CoA <=> 1,4-Dihydroxy-2-naphthoate. 1,4-Dihydroxy-2-naphthoyl-CoA + H2O <=> 1,4-Dihydroxy-2-naphthoate + CoA (R07262, EC 3.1.2.28). Catalysed by 1,4-dihydroxy-2-naphthoyl-CoA hydrolase: MUA21_03275.
8) 1,4-Dihydroxy-2-naphthoate + all-trans-Polyprenyl diphosphate <=> Demethylmenaquinol. all-trans-Polyprenyl diphosphate + 1,4-Dihydroxy-2-naphthoate <=> Demethylmenaquinol + Diphosphate + CO2 (R10757, EC 2.5.1.74). Catalysed by 1,4-dihydroxy-2-naphthoate polyprenyltransferase: MUA21_03710.
9) Demethylmenaquinol <=> Menaquinol. Demethylmenaquinol + S-Adenosyl-L-methionine <=> Menaquinol + S-Adenosyl-L-homocysteine (R09736, EC 2.1.1.163). Catalysed by demethylmenaquinone methyltransferase / 2-methoxy-6-polyprenyl-1,4-benzoquinol methylase: MUA21_06120.

## Heme biosynthesis, bacteria, glutamyl-tRNA => coproporphyrin III => heme (module M00926, complete in this genome)
1) L-Glutamyl-tRNA(Glu) <=> (S)-4-Amino-5-oxopentanoate. L-Glutamyl-tRNA(Glu) + NADPH + H+ <=> (S)-4-Amino-5-oxopentanoate + tRNA(Glu) + NADP+ (R04109, EC 1.2.1.70). Catalysed by glutamyl-tRNA reductase: hemA (MUA21_07050).
2) (S)-4-Amino-5-oxopentanoate <=> 5-Aminolevulinate. 5-Aminolevulinate <=> (S)-4-Amino-5-oxopentanoate (R02272, EC 5.4.3.8). Catalysed by glutamate-1-semialdehyde 2,1-aminomutase: hemL (MUA21_07025), MUA21_08060.
3) 5-Aminolevulinate <=> Porphobilinogen. 2 5-Aminolevulinate <=> Porphobilinogen + 2 H2O (R00036, EC 4.2.1.24). Catalysed by porphobilinogen synthase: hemB (MUA21_07030).
4) Porphobilinogen <=> Hydroxymethylbilane. 4 Porphobilinogen + H2O <=> Hydroxymethylbilane + 4 Ammonia (R00084, EC 2.5.1.61). Catalysed by hydroxymethylbilane synthase: hemC (MUA21_07040).
5) Hydroxymethylbilane <=> Uroporphyrinogen III. Hydroxymethylbilane <=> Uroporphyrinogen III + H2O (R03165, EC 4.2.1.75). Catalysed by uroporphyrinogen-III synthase: MUA21_07035.
6) Uroporphyrinogen III <=> Coproporphyrinogen III. Uroporphyrinogen III <=> Coproporphyrinogen III + 4 CO2 (R03197, EC 4.1.1.37). Catalysed by uroporphyrinogen decarboxylase: hemE (MUA21_07735).
7) Coproporphyrinogen III <=> Coproporphyrin III. Coproporphyrinogen III + 3 Oxygen <=> Coproporphyrin III + 3 Hydrogen peroxide (R04178, EC 1.3.3.15). Catalysed by protoporphyrinogen/coproporphyrinogen III oxidase: hemY (MUA21_07725).
8) Coproporphyrin III <=> Fe-coproporphyrin III. Fe-coproporphyrin III + 2 H+ <=> Coproporphyrin III + Fe2+ (R11329, EC 4.99.1.9). Catalysed by protoporphyrin/coproporphyrin ferrochelatase: hemH (MUA21_07730).
9) Fe-coproporphyrin III <=> Heme. Fe-coproporphyrin III + 2 Hydrogen peroxide <=> Heme + 2 CO2 + 4 H2O (R11522, EC 1.3.98.5). Catalysed by hydrogen peroxide-dependent heme synthase: MUA21_01615.

## Deoxyribonucleotide biosynthesis, ADP/GDP/CDP/UDP => dATP/dGTP/dCTP/dUTP (module M00053, complete in this genome)
1) ADP <=> dADP. dADP + Thioredoxin disulfide + H2O <=> Thioredoxin + ADP (R02017, EC 1.17.4.1). Catalysed by ribonucleoside-diphosphate reductase alpha chain: nrdE (MUA21_02330); ribonucleoside-diphosphate reductase beta chain: nrdF (MUA21_02335).
2) dADP <=> dATP. ATP + dADP <=> ADP + dATP (R01137, EC 2.7.4.6). Catalysed by nucleoside-diphosphate kinase: ndk (MUA21_06110).
3) New starting compound: GDP <=> dGDP. dGDP + Thioredoxin disulfide + H2O <=> GDP + Thioredoxin (R02019, EC 1.17.4.1). Catalysed by ribonucleoside-diphosphate reductase alpha chain: nrdE; ribonucleoside-diphosphate reductase beta chain: nrdF.
4) dGDP <=> dGTP. ATP + dGDP <=> ADP + dGTP (R01857, EC 2.7.4.6). Catalysed by nucleoside-diphosphate kinase: ndk.
5) New starting compound: CDP <=> dCDP. dCDP + Thioredoxin disulfide + H2O <=> Thioredoxin + CDP (R02024, EC 1.17.4.1). Catalysed by ribonucleoside-diphosphate reductase alpha chain: nrdE; ribonucleoside-diphosphate reductase beta chain: nrdF.
6) dCDP <=> dCTP. ATP + dCDP <=> ADP + dCTP (R02326, EC 2.7.4.6). Catalysed by nucleoside-diphosphate kinase: ndk.
7) New starting compound: UDP <=> dUDP. dUDP + Thioredoxin disulfide + H2O <=> Thioredoxin + UDP (R02018, EC 1.17.4.1). Catalysed by ribonucleoside-diphosphate reductase alpha chain: nrdE; ribonucleoside-diphosphate reductase beta chain: nrdF.
8) dUDP <=> dUTP. ATP + dUDP <=> ADP + dUTP (R02331, EC 2.7.4.6). Catalysed by nucleoside-diphosphate kinase: ndk.

## Siroheme biosynthesis, glutamyl-tRNA => siroheme (module M00846, complete in this genome)
1) L-Glutamyl-tRNA(Glu) <=> (S)-4-Amino-5-oxopentanoate. Reaction R04109 (hemA), as in step 1 of module M00926.
2) (S)-4-Amino-5-oxopentanoate <=> 5-Aminolevulinate. Reaction R02272 (hemL, MUA21_08060), as in step 2 of module M00926.
3) 5-Aminolevulinate <=> Porphobilinogen. Reaction R00036 (hemB), as in step 3 of module M00926.
4) Porphobilinogen <=> Hydroxymethylbilane. Reaction R00084 (hemC), as in step 4 of module M00926.
5) Hydroxymethylbilane <=> Uroporphyrinogen III. Reaction R03165 (MUA21_07035), as in step 5 of module M00926.
6) Uroporphyrinogen III <=> Precorrin 2. 2 S-Adenosyl-L-methionine + Uroporphyrinogen III <=> 2 S-Adenosyl-L-homocysteine + Precorrin 2 (R03194, EC 2.1.1.107). Catalysed by uroporphyrin-III C-methyltransferase: cobA (MUA21_10240), cobA (MUA21_12945).
7) Precorrin 2 <=> Sirohydrochlorin. Precorrin 2 + NAD+ <=> Sirohydrochlorin + NADH + H+ (R03947, EC 1.3.1.76). Catalysed by precorrin-2 dehydrogenase: MUA21_12935.
8) Sirohydrochlorin <=> Siroheme. Siroheme + 2 H+ <=> Fe2+ + Sirohydrochlorin (R02864, EC 4.99.1.4). Catalysed by sirohydrochlorin ferrochelatase: MUA21_12940.

## PreQ1 biosynthesis, GTP => 7-Aminomethyl-7-deazaguanine (module M00988, complete in this genome)
1) GTP <=> Formamidopyrimidine nucleoside triphosphate. Reaction R00428 (folE2), as in step 1 of module M00126.
2) Formamidopyrimidine nucleoside triphosphate <=> 2,5-Diaminopyrimidine nucleoside triphosphate. Reaction R05046 (folE2), as in step 2 of module M00126.
3) 2,5-Diaminopyrimidine nucleoside triphosphate <=> 2,5-Diamino-6-(5'-triphosphoryl-3',4'-trihydroxy-2'-oxopentyl)-amino-4-oxopyrimidine. Reaction R05048 (folE2), as in step 3 of module M00126.
4) 2,5-Diamino-6-(5'-triphosphoryl-3',4'-trihydroxy-2'-oxopentyl)-amino-4-oxopyrimidine <=> 7,8-Dihydroneopterin 3'-triphosphate. Reaction R04639 (folE2), as in step 4 of module M00126.
5) 7,8-Dihydroneopterin 3'-triphosphate <=> 6-Carboxy-5,6,7,8-tetrahydropterin. 7,8-Dihydroneopterin 3'-triphosphate + H2O <=> 6-Carboxy-5,6,7,8-tetrahydropterin + Acetaldehyde + Triphosphate (R09959, EC 4.1.2.50). Catalysed by 6-pyruvoyltetrahydropterin/6-carboxytetrahydropterin synthase: queD (MUA21_02220), MUA21_11165.
6) 6-Carboxy-5,6,7,8-tetrahydropterin <=> 7-Carboxy-7-carbaguanine. 6-Carboxy-5,6,7,8-tetrahydropterin <=> 7-Carboxy-7-carbaguanine + Ammonia (R10002, EC 4.3.99.3). Catalysed by 7-carboxy-7-deazaguanine synthase: queE (MUA21_02215).
7) 7-Carboxy-7-carbaguanine <=> 7-Cyano-7-carbaguanine. 2 ATP + Ammonia + 7-Carboxy-7-carbaguanine <=> 2 AMP + 2 Diphosphate + 7-Cyano-7-carbaguanine (R09978, EC 6.3.4.20). Catalysed by 7-cyano-7-deazaguanine synthase: queC (MUA21_02225).
8) 7-Cyano-7-carbaguanine <=> 7-Aminomethyl-7-carbaguanine. 7-Aminomethyl-7-carbaguanine + 2 NADP+ <=> 7-Cyano-7-carbaguanine + 2 NADPH + 2 H+ (R07605, EC 1.7.1.13). Catalysed by 7-cyano-7-deazaguanine reductase: queF (MUA21_02315).

## Shikimate pathway, phosphoenolpyruvate + erythrose-4P => chorismate (module M00022, complete in this genome)
1) Phosphoenolpyruvate + D-Erythrose 4-phosphate <=> 2-Dehydro-3-deoxy-D-arabino-heptonate 7-phosphate. Phosphoenolpyruvate + D-Erythrose 4-phosphate + H2O <=> 2-Dehydro-3-deoxy-D-arabino-heptonate 7-phosphate + Orthophosphate (R01826, EC 2.5.1.54). Catalysed by 3-deoxy-7-phosphoheptulonate synthase / chorismate mutase: MUA21_07400.
2) 2-Dehydro-3-deoxy-D-arabino-heptonate 7-phosphate <=> 3-Dehydroquinate. 2-Dehydro-3-deoxy-D-arabino-heptonate 7-phosphate <=> 3-Dehydroquinate + Orthophosphate (R03083, EC 4.2.3.4). Catalysed by 3-dehydroquinate synthase: aroB (MUA21_06100).
3) 3-Dehydroquinate <=> 3-Dehydroshikimate. 3-Dehydroquinate <=> 3-Dehydroshikimate + H2O (R03084, EC 4.2.1.10). Catalysed by 3-dehydroquinate dehydratase I: aroD (MUA21_02965).
4) 3-Dehydroshikimate <=> Shikimate. Shikimate + NADP+ <=> 3-Dehydroshikimate + NADPH + H+ (R02413, EC 1.1.1.25). Catalysed by shikimate dehydrogenase: aroE (MUA21_06705).
5) Shikimate <=> Shikimate 3-phosphate. ATP + Shikimate <=> ADP + Shikimate 3-phosphate (R02412, EC 2.7.1.71). Catalysed by shikimate kinase: MUA21_06420.
6) Shikimate 3-phosphate <=> 5-O-(1-Carboxyvinyl)-3-phosphoshikimate. Phosphoenolpyruvate + Shikimate 3-phosphate <=> Orthophosphate + 5-O-(1-Carboxyvinyl)-3-phosphoshikimate (R03460, EC 2.5.1.19). Catalysed by 3-phosphoshikimate 1-carboxyvinyltransferase: aroA (MUA21_06095).
7) 5-O-(1-Carboxyvinyl)-3-phosphoshikimate <=> Chorismate. 5-O-(1-Carboxyvinyl)-3-phosphoshikimate <=> Chorismate + Orthophosphate (R01714, EC 4.2.3.5). Catalysed by chorismate synthase: aroC (MUA21_06105).

## UDP-MurNAc biosynthesis, Fru-6P => UDP-MurNAc (module M00995, complete in this genome)
1) D-Fructose 6-phosphate <=> D-Glucosamine 6-phosphate. L-Glutamine + D-Fructose 6-phosphate <=> L-Glutamate + D-Glucosamine 6-phosphate (R00768, EC 2.6.1.16). Catalysed by glutamine---fructose-6-phosphate transaminase (isomerizing): glmS (MUA21_09040).
2) D-Glucosamine 6-phosphate <=> alpha-D-Glucosamine 1-phosphate. alpha-D-Glucosamine 1-phosphate <=> D-Glucosamine 6-phosphate (R02060, EC 5.4.2.10). Catalysed by phosphoglucosamine mutase: glmM (MUA21_09065).
3) alpha-D-Glucosamine 1-phosphate <=> N-Acetyl-alpha-D-glucosamine 1-phosphate. Acetyl-CoA + alpha-D-Glucosamine 1-phosphate <=> CoA + N-Acetyl-alpha-D-glucosamine 1-phosphate (R05332, EC 2.3.1.157). Catalysed by bifunctional UDP-N-acetylglucosamine pyrophosphorylase / glucosamine-1-phosphate N-acetyltransferase: glmU (MUA21_00915).
4) N-Acetyl-alpha-D-glucosamine 1-phosphate <=> UDP-N-acetyl-alpha-D-glucosamine. UTP + N-Acetyl-alpha-D-glucosamine 1-phosphate <=> Diphosphate + UDP-N-acetyl-alpha-D-glucosamine (R00416, EC 2.7.7.23). Catalysed by bifunctional UDP-N-acetylglucosamine pyrophosphorylase / glucosamine-1-phosphate N-acetyltransferase: glmU.
5) UDP-N-acetyl-alpha-D-glucosamine <=> UDP-N-acetyl-3-(1-carboxyvinyl)-D-glucosamine. Phosphoenolpyruvate + UDP-N-acetyl-alpha-D-glucosamine <=> UDP-N-acetyl-3-(1-carboxyvinyl)-D-glucosamine + Orthophosphate (R00660, EC 2.5.1.7). Catalysed by UDP-N-acetylglucosamine 1-carboxyvinyltransferase: murA (MUA21_08755), MUA21_08875.
6) UDP-N-acetyl-3-(1-carboxyvinyl)-D-glucosamine <=> UDP-N-acetylmuramate. UDP-N-acetylmuramate + NAD+ <=> UDP-N-acetyl-3-(1-carboxyvinyl)-D-glucosamine + NADH + H+ (R03191, EC 1.3.1.98). Catalysed by UDP-N-acetylmuramate dehydrogenase: murB (MUA21_02370). Alternatively: UDP-N-acetylmuramate + NADP+ <=> UDP-N-acetyl-3-(1-carboxyvinyl)-D-glucosamine + NADPH + H+ (R03192, EC 1.3.1.98). Catalysed by UDP-N-acetylmuramate dehydrogenase: murB.

## Tryptophan biosynthesis, chorismate => tryptophan (module M00023, complete in this genome)
1) Chorismate <=> Anthranilate. Chorismate + Ammonia <=> Anthranilate + Pyruvate + H2O (R00985, EC 4.1.3.27). Catalysed by anthranilate synthase component I: MUA21_05615; anthranilate synthase component II: MUA21_05620. Alternatively: Chorismate + L-Glutamine <=> Anthranilate + Pyruvate + L-Glutamate (R00986, EC 4.1.3.27). Catalysed by anthranilate synthase component I: MUA21_05615; anthranilate synthase component II: MUA21_05620.
2) Anthranilate <=> N-(5-Phospho-D-ribosyl)anthranilate. N-(5-Phospho-D-ribosyl)anthranilate + Diphosphate <=> Anthranilate + 5-Phospho-alpha-D-ribose 1-diphosphate (R01073, EC 2.4.2.18). Catalysed by anthranilate phosphoribosyltransferase: trpD (MUA21_05625).
3) N-(5-Phospho-D-ribosyl)anthranilate <=> 1-(2-Carboxyphenylamino)-1-deoxy-D-ribulose 5-phosphate (R03509, EC 5.3.1.24). Catalysed by phosphoribosylanthranilate isomerase: MUA21_05635.
4) 1-(2-Carboxyphenylamino)-1-deoxy-D-ribulose 5-phosphate <=> Indoleglycerol phosphate. 1-(2-Carboxyphenylamino)-1-deoxy-D-ribulose 5-phosphate <=> Indoleglycerol phosphate + CO2 + H2O (R03508, EC 4.1.1.48). Catalysed by indole-3-glycerol phosphate synthase: trpC (MUA21_05630).
5) Indoleglycerol phosphate <=> L-Tryptophan. L-Serine + Indoleglycerol phosphate <=> L-Tryptophan + D-Glyceraldehyde 3-phosphate + H2O (R02722, EC 4.2.1.20). Catalysed by tryptophan synthase alpha chain: trpA (MUA21_05645); tryptophan synthase beta chain: trpB (MUA21_05640).

## Pyrimidine deoxyribonucleotide biosynthesis, UDP => dTTP (module M00938, complete in this genome)
1) UDP <=> dUDP. Reaction R02018 (nrdE, nrdF), as in step 7 of module M00053.
2) dUDP <=> dUTP. Reaction R02331 (ndk), as in step 8 of module M00053.
3) dUTP <=> dUMP. dUTP + H2O <=> dUMP + Diphosphate (R02100, EC 3.6.1.23). Catalysed by dUTP diphosphatase: MUA21_05260.
4) dUMP <=> dTMP. dUMP + 5,10-Methylenetetrahydrofolate <=> Dihydrofolate + dTMP (R02101, EC 2.1.1.45). Catalysed by thymidylate synthase: MUA21_05935.
5) dTMP <=> dTDP. ATP + dTMP <=> ADP + dTDP (R02094, EC 2.7.4.9). Catalysed by dTMP kinase: tmk (MUA21_00830).
6) dTDP <=> dTTP. ATP + dTDP <=> ADP + dTTP (R02093, EC 2.7.4.6). Catalysed by nucleoside-diphosphate kinase: ndk.

## Guanine ribonucleotide biosynthesis, IMP => GDP,GTP (module M00050, complete in this genome)
1) IMP <=> Xanthosine 5'-phosphate. IMP + NAD+ + H2O <=> Xanthosine 5'-phosphate + NADH + H+ (R01130, EC 1.1.1.205). Catalysed by IMP dehydrogenase: guaB (MUA21_12350).
2) Xanthosine 5'-phosphate <=> GMP. ATP + Xanthosine 5'-phosphate + Ammonia <=> AMP + Diphosphate + GMP (R01230, EC 6.3.5.2). Catalysed by GMP synthase (glutamine-hydrolysing): guaA (MUA21_12345). Alternatively: ATP + Xanthosine 5'-phosphate + L-Glutamine + H2O <=> AMP + Diphosphate + GMP + L-Glutamate (R01231, EC 6.3.5.2). Catalysed by GMP synthase (glutamine-hydrolysing): guaA.
3) GMP <=> GDP. ATP + GMP <=> ADP + GDP (R00332, EC 2.7.4.8). Catalysed by guanylate kinase: gmk (MUA21_04440).
4) GDP <=> GTP. ATP + GDP <=> ADP + GTP (R00330, EC 2.7.4.6). Catalysed by nucleoside-diphosphate kinase: ndk.

## Pyrimidine ribonucleotide biosynthesis, UMP => UDP/UTP,CDP/CTP (module M00052, complete in this genome)
1) UMP <=> UDP. ATP + UMP <=> ADP + UDP (R00158, EC 2.7.4.22). Catalysed by uridylate kinase: pyrH (MUA21_04705).
2) UDP <=> UTP. ATP + UDP <=> ADP + UTP (R00156, EC 2.7.4.6). Catalysed by nucleoside-diphosphate kinase: ndk.
3) UTP <=> CTP. ATP + UTP + Ammonia <=> ADP + Orthophosphate + CTP (R00571, EC 6.3.4.2). Catalysed by CTP synthase: MUA21_08890. Alternatively: ATP + UTP + L-Glutamine + H2O <=> ADP + Orthophosphate + CTP + L-Glutamate (R00573, EC 6.3.4.2). Catalysed by CTP synthase: MUA21_08890.
4) CTP <=> CDP. ATP + CDP <=> ADP + CTP (R00570, EC 2.7.4.6). Catalysed by nucleoside-diphosphate kinase: ndk.

## Pantothenate biosynthesis, valine/L-aspartate => pantothenate (module M00119, complete in this genome)
1) L-Valine <=> 3-Methyl-2-oxobutanoic acid. Reaction R01214 (MUA21_01425), as in step 5 of module M00019.
2) 3-Methyl-2-oxobutanoic acid <=> 2-Dehydropantoate. 5,10-Methylenetetrahydrofolate + 3-Methyl-2-oxobutanoic acid + H2O <=> Tetrahydrofolate + 2-Dehydropantoate (R01226, EC 2.1.2.11). Catalysed by 3-methyl-2-oxobutanoate hydroxymethyltransferase: panB (MUA21_00575).
3) 2-Dehydropantoate <=> (R)-Pantoate. (R)-Pantoate + NADP+ <=> 2-Dehydropantoate + NADPH + H+ (R02472, EC 1.1.1.169). Catalysed by 2-dehydropantoate 2-reductase: MUA21_00350, MUA21_05600, panE (MUA21_11410).
4) New starting compound: L-Aspartate <=> beta-Alanine. L-Aspartate <=> beta-Alanine + CO2 (R00489, EC 4.1.1.11). Catalysed by aspartate 1-decarboxylase: MUA21_05605.
5) (R)-Pantoate + beta-Alanine <=> Pantothenate. ATP + (R)-Pantoate + beta-Alanine <=> AMP + Diphosphate + Pantothenate (R02473, EC 6.3.2.1). Catalysed by pantoate--beta-alanine ligase: panC (MUA21_00570).

## Coenzyme A biosynthesis, pantothenate => CoA (module M00120, complete in this genome)
1) Pantothenate <=> D-4'-Phosphopantothenate. ATP + Pantothenate <=> ADP + D-4'-Phosphopantothenate (R03018, EC 2.7.1.33). Catalysed by type II pantothenate kinase: coaW (MUA21_08910).
2) D-4'-Phosphopantothenate <=> (R)-4'-Phosphopantothenoyl-L-cysteine. CTP + D-4'-Phosphopantothenate + L-Cysteine <=> CMP + Diphosphate + (R)-4'-Phosphopantothenoyl-L-cysteine (R04231, EC 6.3.2.5). Catalysed by phosphopantothenoylcysteine decarboxylase / phosphopantothenate---cysteine ligase: coaBC (MUA21_04450).
3) (R)-4'-Phosphopantothenoyl-L-cysteine <=> Pantetheine 4'-phosphate. (R)-4'-Phosphopantothenoyl-L-cysteine <=> Pantetheine 4'-phosphate + CO2 (R03269, EC 4.1.1.36). Catalysed by phosphopantothenoylcysteine decarboxylase / phosphopantothenate---cysteine ligase: coaBC.
4) Pantetheine 4'-phosphate <=> Dephospho-CoA. ATP + Pantetheine 4'-phosphate <=> Diphosphate + Dephospho-CoA (R03035, EC 2.7.7.3). Catalysed by pantetheine-phosphate adenylyltransferase: coaD (MUA21_04130).
5) Dephospho-CoA <=> CoA. ATP + Dephospho-CoA <=> ADP + CoA (R00130, EC 2.7.1.24). Catalysed by dephospho-CoA kinase: coaE (MUA21_07135).

## Molybdenum cofactor biosynthesis, GTP => molybdenum cofactor (module M00880, complete in this genome)
1) GTP <=> (8S)-3',8-Cyclo-7,8-dihydroguanosine 5'-triphosphate. GTP + S-Adenosyl-L-methionine + Reduced acceptor <=> (8S)-3',8-Cyclo-7,8-dihydroguanosine 5'-triphosphate + 5'-Deoxyadenosine + L-Methionine + Acceptor (R09394, EC 4.1.99.22). Catalysed by GTP 3',8-cyclase: moaA (MUA21_09510).
2) (8S)-3',8-Cyclo-7,8-dihydroguanosine 5'-triphosphate <=> Precursor Z. (8S)-3',8-Cyclo-7,8-dihydroguanosine 5'-triphosphate + H2O <=> Precursor Z + Diphosphate (R11372, EC 4.6.1.17). Catalysed by cyclic pyranopterin monophosphate synthase: moaC (MUA21_09540).
3) Precursor Z <=> Molybdopterin. Precursor Z + 2 Thiocarboxy-[sulfur-carrier protein] <=> Molybdopterin + 2 Sulfur-carrier protein (R09395, EC 2.8.1.12). Catalysed by molybdopterin synthase catalytic subunit: MUA21_09525.
4) Molybdopterin <=> Adenylated molybdopterin. ATP + Molybdopterin <=> Diphosphate + Adenylated molybdopterin (R09726, EC 2.7.7.75). Catalysed by molybdopterin adenylyltransferase: MUA21_09545.
5) Adenylated molybdopterin <=> Molybdoenzyme molybdenum cofactor. Adenylated molybdopterin + Molybdate <=> Molybdoenzyme molybdenum cofactor + AMP + H2O (R09735, EC 2.10.1.1). Catalysed by molybdopterin molybdotransferase: MUA21_09535.

## Staphyloxanthin biosynthesis, bacteria, farnesyl-PP => staphyloxanthin (module M01038, complete in this genome)
1) trans,trans-Farnesyl diphosphate <=> Presqualene diphosphate. 2 trans,trans-Farnesyl diphosphate <=> Diphosphate + Presqualene diphosphate (R00702, EC 2.5.1.21, 2.5.1.96). Catalysed by farnesyl-diphosphate farnesyltransferase: MUA21_06995; 4,4'-diapophytoene synthase: MUA21_00265.
2) Presqualene diphosphate <=> 4,4'-Diapophytoene. Presqualene diphosphate <=> 4,4'-Diapophytoene + Diphosphate (R09793, EC 2.5.1.96). Catalysed by 4,4'-diapophytoene synthase: MUA21_00265.
3) 4,4'-Diapophytoene <=> 4,4'-Diaponeurosporene. 4,4'-Diapophytoene + 3 FAD <=> 4,4'-Diaponeurosporene + 3 FADH2 (R07653, EC 1.3.8.2). Catalysed by 4,4'-diapophytoene desaturase: crtI (MUA21_00270).
4) 4,4'-Diaponeurosporene <=> 4,4'-Diaponeurosporen-4-al. 4,4'-Diaponeurosporene + 2 Reduced acceptor + 2 Oxygen <=> 4,4'-Diaponeurosporen-4-al + 2 Acceptor + 3 H2O (R09727, EC 1.14.99.44). Catalysed by diapolycopene oxygenase: MUA21_00255.
5) 4,4'-Diaponeurosporen-4-al <=> 4,4'-Diaponeurosporenic acid. 4,4'-Diaponeurosporen-4-al + Reduced acceptor + Oxygen <=> 4,4'-Diaponeurosporenic acid + Acceptor + H2O (R09728, EC 1.2.99.-). Catalysed by 4,4'-diapolycopenoate synthase / 4,4'-diaponeurosporenal dehydrogenase: MUA21_08330; diapolycopene oxygenase: MUA21_00255.
6) 4,4'-Diaponeurosporenic acid <=> Glucosyl-4,4'-diaponeurosporenoate (R07655, EC 2.4.1.-). Catalysed by 4,4'-diaponeurosporenoate glycosyltransferase: MUA21_00260.
7) Glucosyl-4,4'-diaponeurosporenoate <=> Staphyloxanthin (R07656, EC 2.3.1.-). Catalysed by glycosyl-4,4'-diaponeurosporenoate acyltransferase: MUA21_00250.

## Adenine ribonucleotide biosynthesis, IMP => ADP,ATP (module M00049, complete in this genome)
1) IMP <=> N6-(1,2-Dicarboxyethyl)-AMP. GTP + IMP + L-Aspartate <=> GDP + Orthophosphate + N6-(1,2-Dicarboxyethyl)-AMP (R01135, EC 6.3.4.4). Catalysed by adenylosuccinate synthase: MUA21_00090.
2) N6-(1,2-Dicarboxyethyl)-AMP <=> AMP. N6-(1,2-Dicarboxyethyl)-AMP <=> Fumarate + AMP (R01083, EC 4.3.2.2). Catalysed by adenylosuccinate lyase: purB.
3) AMP <=> ADP. ATP + AMP <=> 2 ADP (R00127, EC 2.7.4.3). Catalysed by adenylate kinase: MUA21_09315.
4) ADP <=> ATP. ATP + NDP <=> ADP + Nucleoside triphosphate (R00331, EC 2.7.4.6). Catalysed by nucleoside-diphosphate kinase: ndk.

## C1-unit interconversion, prokaryotes (module M00140, complete in this genome)
1) Tetrahydrofolate <=> 5,10-Methylenetetrahydrofolate. 5,10-Methylenetetrahydrofolate + Glycine + H2O <=> Tetrahydrofolate + L-Serine (R00945, EC 2.1.2.1). Catalysed by glycine hydroxymethyltransferase: MUA21_08820.
2) 5,10-Methylenetetrahydrofolate <=> 5,10-Methenyltetrahydrofolate. 5,10-Methylenetetrahydrofolate + NADP+ <=> 5,10-Methenyltetrahydrofolate + NADPH (R01220, EC 1.5.1.5). Catalysed by methylenetetrahydrofolate dehydrogenase (NADP+) / methenyltetrahydrofolate cyclohydrolase: folD (MUA21_03820).
3) 5,10-Methenyltetrahydrofolate <=> 10-Formyltetrahydrofolate. 5,10-Methenyltetrahydrofolate + H2O <=> 10-Formyltetrahydrofolate + H+ (R01655, EC 3.5.4.9). Catalysed by methylenetetrahydrofolate dehydrogenase (NADP+) / methenyltetrahydrofolate cyclohydrolase: folD.
4) 10-Formyltetrahydrofolate <=> Tetrahydrofolate. Tetrahydrofolate + Formate + ATP <=> ADP + Orthophosphate + 10-Formyltetrahydrofolate (R00943, EC 6.3.4.3). Catalysed by formate--tetrahydrofolate ligase: MUA21_07375.

## Formaldehyde assimilation, ribulose monophosphate pathway (module M00345, complete in this genome)
1) D-Ribulose 5-phosphate + Formaldehyde <=> D-arabino-Hex-3-ulose 6-phosphate (R05338, EC 4.1.2.43). Catalysed by 3-hexulose-6-phosphate synthase: hxlA (MUA21_01500).
2) D-arabino-Hex-3-ulose 6-phosphate <=> D-Fructose 6-phosphate (R05339, EC 5.3.1.27). Catalysed by 6-phospho-3-hexuloisomerase: hxlB (MUA21_01505).
3) D-Fructose 6-phosphate <=> D-Fructose 1,6-bisphosphate. Reaction R00756 (pfkA), as in step 3 of module M00001.
4) D-Fructose 1,6-bisphosphate <=> D-Glyceraldehyde 3-phosphate. Reaction R01068 (MUA21_11650, MUA21_08880), as in step 4 of module M00001.

## Histidine degradation, histidine => N-formiminoglutamate => glutamate (module M00045, complete in this genome)
1) L-Histidine <=> Urocanate. L-Histidine <=> Urocanate + Ammonia (R01168, EC 4.3.1.3). Catalysed by histidine ammonia-lyase: hutH (MUA21_00045).
2) Urocanate <=> 4-Imidazolone-5-propanoate. 4-Imidazolone-5-propanoate <=> Urocanate + H2O (R02914, EC 4.2.1.49). Catalysed by urocanate hydratase: hutU (MUA21_09860).
3) 4-Imidazolone-5-propanoate <=> N-Formimino-L-glutamate. 4-Imidazolone-5-propanoate + H2O <=> N-Formimino-L-glutamate (R02288, EC 3.5.2.7). Catalysed by imidazolonepropionase: hutI (MUA21_09855).
4) N-Formimino-L-glutamate <=> N-Formyl-L-glutamate. Reaction R02286. No gene is listed for this step.
5) N-Formyl-L-glutamate <=> L-Glutamate. Reaction R00525. No gene is listed for this step.
- Alternative to steps 4-5: N-Formimino-L-glutamate <=> L-Glutamate. N-Formimino-L-glutamate + H2O <=> L-Glutamate + Formamide (R02285, EC 3.5.3.8). Catalysed by formiminoglutamase: hutG (MUA21_09875).

## Assimilatory sulfate reduction, sulfate => H2S (module M00176, complete in this genome)
1) Sulfate <=> Adenylyl sulfate. ATP + Sulfate <=> Diphosphate + Adenylyl sulfate (R00529, EC 2.7.7.4). Catalysed by sulfate adenylyltransferase: sat (MUA21_12925).
2) Adenylyl sulfate <=> 3'-Phosphoadenylyl sulfate. ATP + Adenylyl sulfate <=> ADP + 3'-Phosphoadenylyl sulfate (R00509, EC 2.7.1.25). Catalysed by adenylylsulfate kinase: cysC (MUA21_12920).
3) 3'-Phosphoadenylyl sulfate <=> Sulfite. Thioredoxin + 3'-Phosphoadenylyl sulfate <=> Thioredoxin disulfide + Sulfite + Adenosine 3',5'-bisphosphate (R02021, EC 1.8.4.8). Catalysed by phosphoadenosine phosphosulfate reductase: MUA21_12960.
4) Sulfite <=> Hydrogen sulfide. Hydrogen sulfide + 3 NADP+ + 3 H2O <=> Sulfite + 3 NADPH + 3 H+ (R00858, EC 1.8.1.2). Catalysed by sulfite reductase (NADPH) flavoprotein alpha-component: MUA21_12955, MUA21_13020; sulfite reductase (NADPH) hemoprotein beta-component: cysI (MUA21_12950).

## Glycine cleavage system (module M00621, complete in this genome)
1) Glycine + Lipoylprotein <=> [Protein]-S8-aminomethyldihydrolipoyllysine + CO2 (R03425, EC 1.4.4.2). Catalysed by glycine cleavage system P protein (glycine dehydrogenase) subunit 1: gcvPA (MUA21_06410); glycine cleavage system P protein (glycine dehydrogenase) subunit 2: gcvPB (MUA21_06405).
2) [Protein]-S8-aminomethyldihydrolipoyllysine + Tetrahydrofolate <=> Dihydrolipoylprotein + 5,10-Methylenetetrahydrofolate + Ammonia (R04125, EC 2.1.2.10). Catalysed by glycine cleavage system T protein (aminomethyltransferase): gcvT (MUA21_06415).
3) Dihydrolipoylprotein <=> Lipoylprotein. Dihydrolipoylprotein + NAD+ <=> Lipoylprotein + NADH + H+ (R03815, EC 1.8.1.4). Catalysed by dihydrolipoyl dehydrogenase: lpdA.
4) From the substrate of step 2: Glycine + Tetrahydrofolate <=> Ammonia + 5,10-Methylenetetrahydrofolate. Glycine + Tetrahydrofolate + NAD+ <=> 5,10-Methylenetetrahydrofolate + Ammonia + CO2 + NADH + H+ (R01221, EC 1.4.1.27). Catalysed by glycine cleavage system P protein (glycine dehydrogenase) subunit 1: gcvPA; glycine cleavage system P protein (glycine dehydrogenase) subunit 2: gcvPB; dihydrolipoyl dehydrogenase: lpdA; glycine cleavage system T protein (aminomethyltransferase): gcvT; glycine cleavage system H protein: gcvH (MUA21_02985).

## Galactose degradation, Leloir pathway, galactose => alpha-D-glucose-1P (module M00632, complete in this genome)
1) D-Galactose <=> alpha-D-Galactose (R10619, EC 5.1.3.3). Catalysed by aldose 1-epimerase: MUA21_09895.
2) alpha-D-Galactose <=> alpha-D-Galactose 1-phosphate. ATP + alpha-D-Galactose <=> ADP + alpha-D-Galactose 1-phosphate (R01092, EC 2.7.1.6). Catalysed by galactokinase: MUA21_09585.
3) alpha-D-Galactose 1-phosphate + UDP-glucose <=> UDP-alpha-D-galactose + D-Glucose 1-phosphate. UDP-glucose + alpha-D-Galactose 1-phosphate <=> D-Glucose 1-phosphate + UDP-alpha-D-galactose (R00955, EC 2.7.7.12). Catalysed by UDPglucose--hexose-1-phosphate uridylyltransferase: galT (MUA21_09575).
4) UDP-alpha-D-galactose <=> UDP-glucose. UDP-glucose <=> UDP-alpha-D-galactose (R00291, EC 5.1.3.2). Catalysed by UDP-glucose 4-epimerase: galE (MUA21_09580).

## Leucine biosynthesis, 2-oxoisovalerate => 2-oxoisocaproate (module M00432, complete in this genome)
1) 3-Methyl-2-oxobutanoic acid + Acetyl-CoA <=> alpha-Isopropylmalate. alpha-Isopropylmalate + CoA <=> Acetyl-CoA + 3-Methyl-2-oxobutanoic acid + H2O (R01213, EC 2.3.3.13). Catalysed by 2-isopropylmalate synthase: MUA21_08550.
2) alpha-Isopropylmalate => (2R,3S)-3-Isopropylmalate. alpha-Isopropylmalate <=> 2-Isopropylmaleate + H2O (R03968, EC 4.2.1.33). Catalysed by 3-isopropylmalate/(R)-2-methylmalate dehydratase large subunit: leuC (MUA21_08560); 3-isopropylmalate/(R)-2-methylmalate dehydratase small subunit: leuD (MUA21_08565). Then: (2R,3S)-3-Isopropylmalate <=> 2-Isopropylmaleate + H2O (R04001, EC 4.2.1.33). Catalysed by 3-isopropylmalate/(R)-2-methylmalate dehydratase large subunit: leuC; 3-isopropylmalate/(R)-2-methylmalate dehydratase small subunit: leuD.
3) (2R,3S)-3-Isopropylmalate <=> 4-Methyl-2-oxopentanoate. (2R,3S)-3-Isopropylmalate + NAD+ <=> (2S)-2-Isopropyl-3-oxosuccinate + NADH + H+ (R04426, EC 1.1.1.85). Catalysed by 3-isopropylmalate dehydrogenase: leuB (MUA21_08555). Then: 4-Methyl-2-oxopentanoate + CO2 <=> (2S)-2-Isopropyl-3-oxosuccinate (R01652). Non-enzymatic.

## Fatty acid biosynthesis, initiation (module M00082, complete in this genome)
1) Acetyl-CoA <=> Malonyl-CoA. ATP + Acetyl-CoA + HCO3- <=> ADP + Orthophosphate + Malonyl-CoA (R00742, EC 6.4.1.2). Catalysed by acetyl-CoA carboxylase, biotin carboxylase subunit: accC (MUA21_06365), MUA21_06735; acetyl-CoA carboxylase carboxyl transferase subunit alpha: MUA21_07185; acetyl-CoA carboxylase carboxyl transferase subunit beta: accD (MUA21_07190); acetyl-CoA carboxylase biotin carboxyl carrier protein: accB (MUA21_06370), MUA21_06740.
2) Malonyl-CoA <=> Malonyl-[acyl-carrier protein]. Malonyl-CoA + Acyl-carrier protein <=> CoA + Malonyl-[acyl-carrier protein] (R01626, EC 2.3.1.39). Catalysed by [acyl-carrier-protein] S-malonyltransferase: fabD (MUA21_04560).
3) From the substrate of step 1: Acetyl-CoA <=> Acetyl-[acyl-carrier protein]. Reaction R01624. No gene is listed for this step.
4) Acetyl-[acyl-carrier protein] + Malonyl-[acyl-carrier protein] <=> Acetoacetyl-[acp]. Reaction R04355 (fabF), as in step 1 of module M00083.
- Alternative to steps 3-4: Acetyl-CoA + Malonyl-[acyl-carrier protein] <=> Acetoacetyl-[acp]. Acetyl-CoA + Malonyl-[acyl-carrier protein] <=> Acetoacetyl-[acp] + CoA + CO2 (R10707, EC 2.3.1.180). Catalysed by 3-oxoacyl-[acyl-carrier-protein] synthase III: MUA21_01665, MUA21_03475.

## Proline metabolism (module M00972, complete in this genome)
1) L-Ornithine <=> L-Glutamate 5-semialdehyde. L-Ornithine + 2-Oxoglutarate <=> L-Glutamate 5-semialdehyde + L-Glutamate (R00667, EC 2.6.1.13). Catalysed by ornithine--oxo-acid transaminase: MUA21_03345, rocD (MUA21_11560).
2) L-Glutamate 5-semialdehyde <=> (S)-1-Pyrroline-5-carboxylate. L-Glutamate 5-semialdehyde <=> (S)-1-Pyrroline-5-carboxylate + H2O (R03314). Non-enzymatic.
3) (S)-1-Pyrroline-5-carboxylate <=> L-Proline. L-Proline + NAD+ <=> (S)-1-Pyrroline-5-carboxylate + NADH + H+ (R01248, EC 1.5.1.2). Catalysed by pyrroline-5-carboxylate reductase: proC (MUA21_06255). Alternatively: L-Proline + NADP+ <=> (S)-1-Pyrroline-5-carboxylate + NADPH + H+ (R01251, EC 1.5.1.2). Catalysed by pyrroline-5-carboxylate reductase: proC.
4) L-Proline <=> (S)-1-Pyrroline-5-carboxylate. L-Proline + Quinone <=> (S)-1-Pyrroline-5-carboxylate + Hydroquinone (R01253, EC 1.5.5.2). Catalysed by proline dehydrogenase: MUA21_07550.
